One subsystem of Path2Models BMID000000142198, a genome-scale metabolic model of Campylobacter jejuni subsp. jejuni serotype HS21 (strain M1 / 99/308): 2 reactions and 3 genes.
The model assigns no subsystems; reactions are grouped by the KEGG pathway of their KEGG reaction, so a group may be only a fragment of its pathway. Arrows are two-way because the pipeline did not curate directions.

1. L-tyrosine:2-oxoglutarate aminotransferase, EC 2.6.1.1, 2.6.1.5, 2.6.1.57, 2.6.1.9
   2-oxoglutarate + L-tyrosine zwitterion <-> 3-(4-hydroxyphenyl)pyruvate + L-glutamate  (intracellular)
   Genes: CJM1_0736 or CJM1_0297

2. Prephenate:NAD+ oxidoreductase(decarboxylating), EC 1.3.1.12, 1.3.1.43, 1.3.1.52
   prephenate + NAD(+) <-> NADH(2-) + CO(2) + 3-(4-hydroxyphenyl)pyruvate  (intracellular)
   Genes: CJM1_0129

Genes: CJM1_0736, CJM1_0297, CJM1_0129

Subsystem: Novobiocin biosynthesis